# Sulfur relay system - Bradyrhizobium genosp. L
KEGG pathway bgk04122
Organism: Bradyrhizobium genosp. L (Prokaryotes > Bacteria > Alphaproteobacteria > Bradyrhizobium)
Projected from a reference pathway through KEGG orthologs, so not all of it need apply to this organism.
Class: Genetic Information Processing > Folding, sorting and degradation

Ubiquitin and ubiquitin-like proteins (Ubls) are signalling messengers that control many cellular functions, such as cell proliferation, apoptosis, and DNA repair. It is suggested that Ub-protein modification evolved from prokaryotic sulfurtransfer systems. Molybdenum cofactor (Moco) and thiamin are sulfur-containing cofactors whose biosynthesis includes a key sulfur transfer step that uses unique sulfur carrier proteins, MoaD and ThiS. Ubiquitin, MoaD, and ThiS are all structurally related proteins whose C-termini are activated through adenylation by homologous E1-like enzymes. s2T biosynthesis may share similar chemistry with Moco and thiamin synthesis. In Saccharomyces cerevisiae, Urm1 and Uba4 function as part of a ubl protein conjugation system, though they have sequence homology to bacterial sulfur-transfer enzymes and the ability to function in sulfur transfer.

Interactions and regulation (reference wiring, genes placed by orthology):
* IC762_16965 [iscS] activates sseA/IC762_23750 [TST]/IC762_02890 [TST].
* IC762_16965 [iscS] activates IC762_23430 [tusA]/IC762_27715 [tusA].
* moaD binds moeB/IC762_05950 [moeB].
* moaD activates IC762_06710 [MOCS2B].
* IC762_16965 [iscS] activates moeB/IC762_05950 [moeB].

Genes:
* IC762_16965: cysteine desulfurase [K04487; EC 2.8.1.7]
* sseA (IC762_08895): 3-mercaptopyruvate sulfurtransferase [K01011; EC 2.8.1.1, 2.8.1.2]
* IC762_23750: sulfurtransferase [K01011; EC 2.8.1.1, 2.8.1.2]
* IC762_02890: sulfurtransferase [K01011; EC 2.8.1.1, 2.8.1.2]
* IC762_23430: sulfurtransferase TusA family protein [K04085; EC 2.8.1.-]
* IC762_27715: sulfurtransferase TusA family protein [K04085; EC 2.8.1.-]
* mnmA (IC762_28760): tRNA 2-thiouridine(34) synthase MnmA [K00566; EC 2.8.1.13]
* IC762_06710: molybdenum cofactor biosynthesis protein MoaE [K03635; EC 2.8.1.12]
* moaA (IC762_14455): GTP 3',8-cyclase MoaA [K03639; EC 4.1.99.22]
* moaD (IC762_06715): molybdopterin converting factor subunit 1 [K03636]
* moeB (IC762_00290): molybdopterin-synthase adenylyltransferase MoeB [K21029; EC 2.7.7.80]
* IC762_05950: ThiF family adenylyltransferase [K21029; EC 2.7.7.80]
* moaC (IC762_19530): cyclic pyranopterin monophosphate synthase MoaC [K03637; EC 4.6.1.17]
* moaB (IC762_08800): molybdenum cofactor biosynthesis protein B [K03638; EC 2.7.7.75]
* thiS (IC762_27080): sulfur carrier protein ThiS [K03154]
